# Biosynthesis of various plant secondary metabolites - Pseudomonas sp. HS6
KEGG pathway pshs00999
Organism: Pseudomonas sp. HS6 (Prokaryotes > Bacteria > other Gammaproteobacteria > Pseudomonas)
The steps and any description are KEGG's general ones. This genome's genes are matched to them by orthology.
Class: Metabolism > Biosynthesis of other secondary metabolites

[Reactions]
L-Methionine => S-Adenosyl-L-methionine. Orthophosphate + Diphosphate + S-Adenosyl-L-methionine <=> ATP + L-Methionine + H2O (R00177, EC 2.5.1.6). Catalysed by S-adenosylmethionine synthetase: JJN09_20950.
cis-beta-D-Glucosyl-2-hydroxycinnamate => cis-2-Hydroxycinnamate. cis-beta-D-Glucosyl-2-hydroxycinnamate + H2O <=> cis-2-Hydroxycinnamate + D-Glucose (R04998, EC 3.2.1.21). Catalysed by beta-glucosidase: bglX (JJN09_00825).
3-Dehydroshikimate => 3,5-Dehydroshikimate. 3-Dehydroshikimate + NADP+ <=> 3,5-Dehydroshikimate + NADPH + H+ (R12885, EC 1.1.1.25). Catalysed by shikimate dehydrogenase: JJN09_09645, aroE (JJN09_26060).
